One subsystem of L_lactis_NZ9000 (DriesClose/Validation-PaRMMoSaHN), a genome-scale metabolic model of an organism or community that the file does not name: 6 reactions and 2 genes.

- NAD + Lithocholate <-> H+ + NADH + 3-Oxo-5beta-cholanate in the cytosol. 3alpha-Hydroxy-5beta-cholanate:NAD+ oxidoreductase (EC 1.1.1.52), encoded by KDHFCO_08510.
- NAD + Cholate <-> H+ + NADH + (5beta,7alpha,12alpha)-7,12-dihydroxy-3-oxocholan-24-oate in the cytosol. 3,7,12-trioxo-5beta-cholanate dehydrogenase (EC 1.1.1.52), encoded by KDHFCO_08510.
- H+ + NADH + 12-alpha-hydroxy-3 oxochol-4-enoate -> NAD + (5beta,12alpha)-12-hydroxy-3-oxocholan-24-oate in the cytosol. rxn43871_c0 (EC 1.3.1.114), encoded by KDHFCO_01405.
- NAD + Deoxycholate <-> H+ + NADH + (5beta,12alpha)-12-hydroxy-3-oxocholan-24-oate in the cytosol. 3alpha-hydroxycholanate dehydrogenase (NAD+) utilizing DCA, encoded by KDHFCO_08510.
- NAD [cytosol] + Cholate [extracellular space] <-> H+ [cytosol] + NADH [cytosol] + (5beta,7alpha,12alpha)-7,12-dihydroxy-3-oxocholan-24-oate [extracellular space]. 3-alpha hydroxysteroid dehydrogenase, NAD+ dependent (EC 1.1.1.52), encoded by KDHFCO_08510.
- H+ + NADH + 3-oxochol-4-en-24-oate-c0 -> NAD + 3-Oxo-5beta-cholanate in the cytosol. 3-dehydro-bile acid Δ4,6-reductase (EC 1.3.1.114), encoded by KDHFCO_01405.

Subsystem: BAI-PWY